HeriocheirGB1 (maureencarey/paradigm): Fatty Acid Metabolism
Organism: an organism or community that the file does not name
4 reactions and 1 gene.
The model file names no subsystems; reactions are grouped by the subsystem or pathway that their identifiers have in BiGG, VMH, KEGG or MetaCyc, so a group may be only a fragment of its pathway.

1. Coniferonic acid:CoA ligase (AMP-forming)
   ATP + Coniferonic acid (18:4(5Z,9Z,12Z,15Z)) + CoA → AMP + Coniferonyl-coa + H+ + Diphosphate  (cytosol)
   Genes: HERIO_1505-t39_1-p1

2. Pinolenic acid:CoA ligase (AMP-forming)
   ATP + CoA + Pinolenic acid (18:3(5Z,9Z,12Z)) → AMP + Pinolenyl-coa + Diphosphate  (cytosol)
   Genes: HERIO_1505-t39_1-p1

3. Long-Chain-Fatty-Acid Coenzyme A Ligase
   ATP + CoA + Dodecanoate (n-C12:0) → AMP + Dodecanoyl-CoA (n-C12:0CoA) + Diphosphate  (cytosol)

4. Fatty acid  CoA ligase  tetradecenoate, EC 6.2.1.3
   ATP + CoA + Tetradecenoate (n-C14:1) → AMP + Diphosphate + Tetradecenoyl-CoA (n-C14:1CoA)  (cytosol)